Microbial metabolism in diverse environments - Halalkaliarchaeum desulfuricum (part 1 of 2)
KEGG pathway hdf01120
Organism: Halalkaliarchaeum desulfuricum (Prokaryotes > Archaea > Methanobacteriota > Halalkaliarchaeum)
Genes are placed on KEGG's reference pathway by orthology. The organism may not use every step.
Class: Pathway map

F420 biosynthesis, archaea (module M00378, complete in this genome)
(1) 5-Amino-6-(1-D-ribitylamino)uracil <=> 5-Amino-5-(4-hydroxybenzyl)-6-(D-ribitylimino)-5,6-dihydrouracil. 5-Amino-6-(1-D-ribitylamino)uracil + L-Tyrosine + S-Adenosyl-L-methionine <=> 5-Amino-5-(4-hydroxybenzyl)-6-(D-ribitylimino)-5,6-dihydrouracil + Iminoglycine + L-Methionine + 5'-Deoxyadenosine (R12161, EC 2.5.1.147). Catalysed by 5-amino-6-(D-ribitylamino)uracil---L-tyrosine 4-hydroxyphenyl transferase: cofH (AArcSl_2517).
(2) 5-Amino-5-(4-hydroxybenzyl)-6-(D-ribitylimino)-5,6-dihydrouracil <=> 7,8-Didemethyl-8-hydroxy-5-deazariboflavin. 5-Amino-5-(4-hydroxybenzyl)-6-(D-ribitylimino)-5,6-dihydrouracil + S-Adenosyl-L-methionine <=> 7,8-Didemethyl-8-hydroxy-5-deazariboflavin + Ammonia + L-Methionine + 5'-Deoxyadenosine (R12162, EC 4.3.1.32). Catalysed by 7,8-didemethyl-8-hydroxy-5-deazariboflavin synthase: cofG (AArcSl_2518).
(3) New starting compound: (2S)-2-Phospholactate <=> (2S)-Lactyl-2-diphospho-5'-guanosine. (2S)-2-Phospholactate + GTP <=> (2S)-Lactyl-2-diphospho-5'-guanosine + Diphosphate (R09397, EC 2.7.7.68). Catalysed by 2-phospho-L-lactate/phosphoenolpyruvate guanylyltransferase: cofC (AArcSl_2530).
(4) (2S)-Lactyl-2-diphospho-5'-guanosine + 7,8-Didemethyl-8-hydroxy-5-deazariboflavin <=> Coenzyme F420-0. 7,8-Didemethyl-8-hydroxy-5-deazariboflavin + (2S)-Lactyl-2-diphospho-5'-guanosine <=> Coenzyme F420-0 + GMP (R09398, EC 2.7.8.28). Catalysed by LPPG:FO 2-phospho-L-lactate transferase: cofD (AArcSl_0948).
(5) Coenzyme F420-0 <=> Coenzyme F420-1. Coenzyme F420-0 + GTP + L-Glutamate <=> Coenzyme F420-1 + GDP + Orthophosphate (R09399, EC 6.3.2.31). Catalysed by coenzyme F420-0:L-glutamate ligase / coenzyme F420-1:gamma-L-glutamate ligase: cofE (AArcSl_2462), cofE2 (AArcSl_2524).
(6) Coenzyme F420-1 <=> Coenzyme F420. Coenzyme F420-1 + GTP + L-Glutamate <=> Coenzyme F420 + GDP + Orthophosphate (R09400, EC 6.3.2.34). Catalysed by coenzyme F420-0:L-glutamate ligase / coenzyme F420-1:gamma-L-glutamate ligase: cofE, cofE2.

Semi-phosphorylative Entner-Doudoroff pathway, gluconate => glycerate-3P (module M00308, complete in this genome)
(1) D-Gluconic acid <=> 2-Dehydro-3-deoxy-D-gluconate. D-Gluconic acid <=> 2-Dehydro-3-deoxy-D-gluconate + H2O (R01538, EC 4.2.1.140). Catalysed by gluconate/galactonate dehydratase: gnaD (AArcSl_1039), gnaD2 (AArcSl_2834).
(2) 2-Dehydro-3-deoxy-D-gluconate <=> 2-Dehydro-3-deoxy-6-phospho-D-gluconate. ATP + 2-Dehydro-3-deoxy-D-gluconate <=> ADP + 2-Dehydro-3-deoxy-6-phospho-D-gluconate (R01541, EC 2.7.1.45). Catalysed by 2-dehydro-3-deoxygluconokinase: kdgK (AArcSl_1787).
(3) 2-Dehydro-3-deoxy-6-phospho-D-gluconate <=> D-Glyceraldehyde 3-phosphate + Pyruvate (R05605, EC 4.1.2.14). Catalysed by 2-dehydro-3-deoxyphosphogluconate aldolase / (4S)-4-hydroxy-2-oxoglutarate aldolase: AArcSl_1107.
(4) D-Glyceraldehyde 3-phosphate <=> 3-Phospho-D-glyceroyl phosphate. D-Glyceraldehyde 3-phosphate + Orthophosphate + NAD+ <=> 3-Phospho-D-glyceroyl phosphate + NADH + H+ (R01061, EC 1.2.1.12, 1.2.1.59). Catalysed by glyceraldehyde 3-phosphate dehydrogenase (phosphorylating): gapA (AArcSl_1432); glyceraldehyde-3-phosphate dehydrogenase (NAD(P)+) (phosphorylating): gap2 (AArcSl_1168). Alternatively: D-Glyceraldehyde 3-phosphate + Orthophosphate + NADP+ <=> 3-Phospho-D-glyceroyl phosphate + NADPH + H+ (R01063, EC 1.2.1.59). Catalysed by glyceraldehyde-3-phosphate dehydrogenase (NAD(P)+) (phosphorylating): gap2.
(5) 3-Phospho-D-glyceroyl phosphate <=> 3-Phospho-D-glycerate. ATP + 3-Phospho-D-glycerate <=> ADP + 3-Phospho-D-glyceroyl phosphate (R01512, EC 2.7.2.3). Catalysed by phosphoglycerate kinase: pgk (AArcSl_1431).

CAM (Crassulacean acid metabolism), dark (module M00168, complete in this genome)
(1) Phosphoenolpyruvate + CO2 <=> Oxaloacetate. Orthophosphate + Oxaloacetate <=> H2O + Phosphoenolpyruvate + CO2 (R00345, EC 4.1.1.31). Catalysed by phosphoenolpyruvate carboxylase: ppc (AArcSl_2889).
(2) Oxaloacetate <=> (S)-Malate. (S)-Malate + NAD+ <=> Oxaloacetate + NADH + H+ (R00342, EC 1.1.1.37). Catalysed by malate dehydrogenase: mdh (AArcSl_1828).

Reductive citrate cycle (Arnon-Buchanan cycle) (module M00173, partly present)
(1) Acetyl-CoA <=> Pyruvate. 2 Reduced ferredoxin + Acetyl-CoA + CO2 + 2 H+ <=> 2 Oxidized ferredoxin + Pyruvate + CoA (R01196, EC 1.2.7.1, 1.2.7.11). Catalysed by pyruvate ferredoxin oxidoreductase alpha subunit: porA (AArcSl_0120), porA2 (AArcSl_1132), porA3 (AArcSl_1848); pyruvate ferredoxin oxidoreductase beta subunit: porB (AArcSl_0121), porB2 (AArcSl_1131), porB3 (AArcSl_1849); pyruvate ferredoxin oxidoreductase delta subunit: porD (AArcSl_0119), porD2 (AArcSl_1847); pyruvate ferredoxin oxidoreductase gamma subunit: porG (AArcSl_0118), porG2 (AArcSl_1846); 2-oxoglutarate/2-oxoacid ferredoxin oxidoreductase subunit alpha: oorA (AArcSl_1540), oorA2 (AArcSl_1852), oorA3 (AArcSl_2425); 2-oxoglutarate/2-oxoacid ferredoxin oxidoreductase subunit beta: oorB (AArcSl_1539), oorB2 (AArcSl_1853), oorB3 (AArcSl_2424).
(2) Pyruvate <=> Phosphoenolpyruvate. ATP + Pyruvate + H2O <=> AMP + Phosphoenolpyruvate + Orthophosphate (R00199, EC 2.7.9.2). Catalysed by pyruvate, water dikinase: ppsA (AArcSl_0492).
(3) Phosphoenolpyruvate <=> Oxaloacetate. Reaction R00345 (ppc), as in step 1 of module M00168.
(4) Oxaloacetate <=> (S)-Malate. Reaction R00342 (mdh), as in step 2 of module M00168.
(5) (S)-Malate <=> Fumarate. (S)-Malate <=> Fumarate + H2O (R01082, EC 4.2.1.2). Catalysed by fumarate hydratase, class II: fumC (AArcSl_0769).
(6) Fumarate <=> Succinate. Quinone + Succinate <=> Hydroquinone + Fumarate (R02164, EC 1.3.5.1). Catalysed by succinate dehydrogenase flavoprotein subunit: sdhA (AArcSl_1133), sdhA2 (AArcSl_1134); succinate dehydrogenase iron-sulfur subunit: sdhB (AArcSl_1135); succinate dehydrogenase cytochrome b subunit: sdhC (AArcSl_1137); succinate dehydrogenase membrane anchor subunit: sdhD (AArcSl_1136).
(7) Succinate <=> Succinyl-CoA. ATP + Succinate + CoA <=> ADP + Orthophosphate + Succinyl-CoA (R00405, EC 6.2.1.5). Catalysed by succinyl-CoA synthetase alpha subunit: sucD (AArcSl_1161); succinyl-CoA synthetase beta subunit: sucC (AArcSl_1162).
(8) Succinyl-CoA <=> 2-Oxoglutarate. 2 Reduced ferredoxin + Succinyl-CoA + CO2 + 2 H+ <=> 2 Oxidized ferredoxin + 2-Oxoglutarate + CoA (R01197, EC 1.2.7.11, 1.2.7.3). Catalysed by 2-oxoglutarate/2-oxoacid ferredoxin oxidoreductase subunit alpha: oorA, oorA2, oorA3; 2-oxoglutarate/2-oxoacid ferredoxin oxidoreductase subunit beta: oorB, oorB2, oorB3; 2-oxoglutarate ferredoxin oxidoreductase subunit delta: oorD (AArcSl_1851), oorD2 (AArcSl_2426); 2-oxoglutarate ferredoxin oxidoreductase subunit gamma: oorC (AArcSl_1854).
(9) 2-Oxoglutarate <=> Isocitrate. Isocitrate + NADP+ <=> 2-Oxoglutarate + CO2 + NADPH + H+ (R00267, EC 1.1.1.42). Catalysed by isocitrate dehydrogenase: icd (AArcSl_2019).
(10) Isocitrate <=> cis-Aconitate. Isocitrate <=> cis-Aconitate + H2O (R01900, EC 4.2.1.3). Catalysed by aconitate hydratase: acnA (AArcSl_0997), acnA2 (AArcSl_3094).
(11) cis-Aconitate <=> Citrate. Citrate <=> cis-Aconitate + H2O (R01325, EC 4.2.1.3). Catalysed by aconitate hydratase: acnA, acnA2.
(12) Citrate <=> (3S)-Citryl-CoA. Reaction R01322. No gene is listed for this step.
(13) (3S)-Citryl-CoA <=> Oxaloacetate + Acetyl-CoA. Reaction R00354. No gene is listed for this step.

Dicarboxylate-hydroxybutyrate cycle (module M00374, partly present)
(1) Acetyl-CoA <=> Pyruvate. Reaction R01196 (porA, porA2, porA3, porB, porB2, porB3, porD, porD2, porG, porG2, oorA, oorA2, oorA3, oorB, oorB2, oorB3), as in step 1 of module M00173.
(2) Pyruvate <=> Phosphoenolpyruvate. Reaction R00199 (ppsA), as in step 2 of module M00173.
(3) Phosphoenolpyruvate <=> Oxaloacetate. Reaction R00345 (ppc), as in step 1 of module M00168.
(4) Oxaloacetate <=> (S)-Malate. Reaction R00342 (mdh), as in step 2 of module M00168.
(5) (S)-Malate <=> Fumarate. Reaction R01082 (fumC), as in step 5 of module M00173.
(6) Fumarate <=> Succinate. Reaction R02164 (sdhA, sdhA2, sdhB, sdhC, sdhD), as in step 6 of module M00173.
(7) Succinate <=> Succinyl-CoA. Reaction R00405 (sucD, sucC), as in step 7 of module M00173.
(8) Succinyl-CoA <=> Succinate semialdehyde. Reaction R09280. No gene is listed for this step.
(9) Succinate semialdehyde <=> 4-Hydroxybutanoic acid. Reaction R09281. No gene is listed for this step.
(10) 4-Hydroxybutanoic acid <=> 4-Hydroxybutyryl-CoA. Reaction R09279. No gene is listed for this step.
(11) 4-Hydroxybutyryl-CoA <=> Crotonoyl-CoA. Reaction R10782. No gene is listed for this step.
(12) Crotonoyl-CoA <=> (S)-3-Hydroxybutanoyl-CoA. (S)-3-Hydroxybutanoyl-CoA <=> Crotonoyl-CoA + H2O (R03026, EC 4.2.1.17). Catalysed by enoyl-CoA hydratase / 3-hydroxyacyl-CoA dehydrogenase: AArcSl_2036.
(13) (S)-3-Hydroxybutanoyl-CoA <=> Acetoacetyl-CoA. (S)-3-Hydroxybutanoyl-CoA + NAD+ <=> Acetoacetyl-CoA + NADH + H+ (R01975, EC 1.1.1.35). Catalysed by enoyl-CoA hydratase / 3-hydroxyacyl-CoA dehydrogenase: AArcSl_2036.
(14) Acetoacetyl-CoA <=> Acetyl-CoA. 2 Acetyl-CoA <=> CoA + Acetoacetyl-CoA (R00238, EC 2.3.1.16, 2.3.1.9). Catalysed by acetyl-CoA C-acetyltransferase: atoB (AArcSl_0331), AArcSl_2474; acetyl-CoA acyltransferase: fadA (AArcSl_0434).

Methylaspartate cycle (module M00740, partly present)
(1) Oxaloacetate + Acetyl-CoA <=> Citrate. Citrate + CoA <=> Acetyl-CoA + H2O + Oxaloacetate (R00351, EC 2.3.3.1, 2.3.3.5). Catalysed by citrate synthase: gltA (AArcSl_0433), gltA2 (AArcSl_0703).
(2) Citrate <=> cis-Aconitate. Reaction R01325 (acnA, acnA2), as in step 11 of module M00173.
(3) cis-Aconitate <=> Isocitrate. Reaction R01900 (acnA, acnA2), as in step 10 of module M00173.
(4) Isocitrate <=> Oxalosuccinate. Isocitrate + NADP+ <=> Oxalosuccinate + NADPH + H+ (R01899, EC 1.1.1.42). Catalysed by isocitrate dehydrogenase: icd.
(5) Oxalosuccinate <=> 2-Oxoglutarate. Oxalosuccinate <=> 2-Oxoglutarate + CO2 (R00268, EC 1.1.1.42). Catalysed by isocitrate dehydrogenase: icd.
(6) 2-Oxoglutarate <=> L-Glutamate. L-Glutamate + NADP+ + H2O <=> 2-Oxoglutarate + Ammonia + NADPH + H+ (R00248, EC 1.4.1.3). Catalysed by glutamate dehydrogenase (NAD(P)+): AArcSl_2189.
(7) L-Glutamate <=> L-threo-3-Methylaspartate. Reaction R00262. No gene is listed for this step.
(8) L-threo-3-Methylaspartate <=> Mesaconate. Reaction R03696. No gene is listed for this step.
(9) Mesaconate <=> 2-Methylfumaryl-CoA. Reaction R10904. No gene is listed for this step.
(10) 2-Methylfumaryl-CoA <=> L-erythro-3-Methylmalyl-CoA. Reaction R05076. No gene is listed for this step.
(11) L-erythro-3-Methylmalyl-CoA <=> Glyoxylate. Reaction R00934. No gene is listed for this step.
(12) Glyoxylate + Acetyl-CoA <=> L-Malyl-CoA. L-Malyl-CoA <=> Acetyl-CoA + Glyoxylate (R00473, EC 4.1.3.24). Catalysed by bifunctional (S)-malyl-CoA lyase/thioesterase: aceB (AArcSl_1031).
(13) L-Malyl-CoA <=> (S)-Malate. L-Malyl-CoA + H2O <=> (S)-Malate + CoA (R10612, EC 3.1.2.30). Catalysed by bifunctional (S)-malyl-CoA lyase/thioesterase: aceB.
(14) (S)-Malate <=> Oxaloacetate. Reaction R00342 (mdh), as in step 2 of module M00168.

Reductive pentose phosphate cycle (Calvin cycle) (module M00165, partly present)
(1) CO2 + D-Ribulose 1,5-bisphosphate <=> 3-Phospho-D-glycerate. D-Ribulose 1,5-bisphosphate + CO2 + H2O <=> 2 3-Phospho-D-glycerate (R00024, EC 4.1.1.39). Catalysed by ribulose-bisphosphate carboxylase large chain: rbcL (AArcSl_0940).
(2) 3-Phospho-D-glycerate <=> 3-Phospho-D-glyceroyl phosphate. Reaction R01512 (pgk), as in step 5 of module M00308.
(3) 3-Phospho-D-glyceroyl phosphate <=> D-Glyceraldehyde 3-phosphate. Reaction R01061 (gapA, gap2), as in step 4 of module M00308. Alternatively: Reaction R01063 (gap2), as in step 4 of module M00308.
(4) D-Glyceraldehyde 3-phosphate <=> Glycerone phosphate (R01015, EC 5.3.1.1). Catalysed by triosephosphate isomerase (TIM): tpiA (AArcSl_0500).
(5) D-Glyceraldehyde 3-phosphate + Glycerone phosphate <=> D-Fructose 1,6-bisphosphate. D-Fructose 1,6-bisphosphate <=> Glycerone phosphate + D-Glyceraldehyde 3-phosphate (R01068, EC 4.1.2.13). Catalysed by fructose-bisphosphate aldolase, class I: fbaB (AArcSl_2325); fructose-bisphosphate aldolase / 2-amino-3,7-dideoxy-D-threo-hept-6-ulosonate synthase: AArcSl_0487.
(6) D-Fructose 1,6-bisphosphate <=> D-Fructose 6-phosphate. D-Fructose 1,6-bisphosphate + H2O <=> D-Fructose 6-phosphate + Orthophosphate (R00762, EC 3.1.3.11). Catalysed by fructose-1,6-bisphosphatase I: fbp (AArcSl_2326).
(7) D-Fructose 6-phosphate + D-Glyceraldehyde 3-phosphate <=> D-Erythrose 4-phosphate + D-Xylulose 5-phosphate. Reaction R01067. No gene is listed for this step.
(8) D-Erythrose 4-phosphate + Glycerone phosphate <=> Sedoheptulose 1,7-bisphosphate. Sedoheptulose 1,7-bisphosphate <=> Glycerone phosphate + D-Erythrose 4-phosphate (R01829, EC 4.1.2.13). Catalysed by fructose-bisphosphate aldolase, class I: fbaB.
(9) From the product of step 7: D-Erythrose 4-phosphate + D-Fructose 6-phosphate <=> Sedoheptulose 7-phosphate + D-Glyceraldehyde 3-phosphate. Reaction R08575. No gene is listed for this step.
(10) From the product of step 8: Sedoheptulose 1,7-bisphosphate <=> Sedoheptulose 7-phosphate. Reaction R01845. No gene is listed for this step.
(11) Sedoheptulose 7-phosphate + D-Glyceraldehyde 3-phosphate <=> D-Ribose 5-phosphate + D-Xylulose 5-phosphate. Reaction R01641. No gene is listed for this step.
(12) D-Ribose 5-phosphate <=> D-Ribulose 5-phosphate (R01056, EC 5.3.1.6). Catalysed by ribose 5-phosphate isomerase A: rpiA (AArcSl_1730).
(13) From the product of step 11: D-Xylulose 5-phosphate <=> D-Ribulose 5-phosphate. Reaction R01529. No gene is listed for this step.
(14) D-Ribulose 5-phosphate <=> D-Ribulose 1,5-bisphosphate. Reaction R01523. No gene is listed for this step.

Formaldehyde assimilation, serine pathway (module M00346, partly present)
(1) Glycine <=> L-Serine. 5,10-Methylenetetrahydrofolate + Glycine + H2O <=> Tetrahydrofolate + L-Serine (R00945, EC 2.1.2.1). Catalysed by glycine hydroxymethyltransferase: glyA (AArcSl_1003), glyA2 (AArcSl_2521).
(2) L-Serine <=> Hydroxypyruvate. L-Serine + Glyoxylate <=> Hydroxypyruvate + Glycine (R00588, EC 2.6.1.45). Catalysed by alanine-glyoxylate transaminase / serine-glyoxylate transaminase / serine-pyruvate transaminase: AArcSl_1032, AArcSl_1758.
(3) Hydroxypyruvate <=> D-Glycerate. D-Glycerate + NAD+ <=> Hydroxypyruvate + NADH + H+ (R01388, EC 1.1.1.26). Catalysed by glyoxylate reductase: gyaR (AArcSl_2009).
(4) D-Glycerate <=> 2-Phospho-D-glycerate. D-Glycerate + ATP <=> 2-Phospho-D-glycerate + ADP (R08572, EC 2.7.1.165). Catalysed by glycerate 2-kinase: gckA (AArcSl_2281).
(5) 2-Phospho-D-glycerate <=> Phosphoenolpyruvate. 2-Phospho-D-glycerate <=> Phosphoenolpyruvate + H2O (R00658, EC 4.2.1.11). Catalysed by enolase 1/2/3: eno (AArcSl_2729).
(6) Phosphoenolpyruvate <=> Oxaloacetate. Reaction R00345 (ppc), as in step 1 of module M00168.
(7) Oxaloacetate <=> (S)-Malate. Reaction R00342 (mdh), as in step 2 of module M00168.
(8) (S)-Malate <=> L-Malyl-CoA. Reaction R01256. No gene is listed for this step.
(9) L-Malyl-CoA <=> Glyoxylate. Reaction R00473 (aceB), as in step 12 of module M00740.
(10) Glyoxylate <=> Glycine. Reaction R00588 (AArcSl_1032, AArcSl_1758), as in step 2 of module M00346.

Reductive acetyl-CoA pathway (Wood-Ljungdahl pathway) (module M00377, partly present)
(1) CO2 <=> CO. CO + H2O + 2 Oxidized ferredoxin <=> CO2 + 2 Reduced ferredoxin + 2 H+ (R07157, EC 1.2.7.4). Catalysed by anaerobic carbon-monoxide dehydrogenase catalytic subunit: cooS (AArcSl_0878).
(2) From the substrate of step 1: CO2 <=> Formate. Reaction R00134 or R12754. No gene is listed for this step.
(3) Formate + Tetrahydrofolate <=> 10-Formyltetrahydrofolate. Tetrahydrofolate + Formate + ATP <=> ADP + Orthophosphate + 10-Formyltetrahydrofolate (R00943, EC 6.3.4.3). Catalysed by formate--tetrahydrofolate ligase: fhs (AArcSl_0467).
(4) 10-Formyltetrahydrofolate <=> 5,10-Methenyltetrahydrofolate. 5,10-Methenyltetrahydrofolate + H2O <=> 10-Formyltetrahydrofolate + H+ (R01655, EC 3.5.4.9). Catalysed by methylenetetrahydrofolate dehydrogenase (NADP+) / methenyltetrahydrofolate cyclohydrolase: folD (AArcSl_0469).
(5) 5,10-Methenyltetrahydrofolate <=> 5,10-Methylenetetrahydrofolate. 5,10-Methylenetetrahydrofolate + NADP+ <=> 5,10-Methenyltetrahydrofolate + NADPH (R01220, EC 1.5.1.5). Catalysed by methylenetetrahydrofolate dehydrogenase (NADP+) / methenyltetrahydrofolate cyclohydrolase: folD.
(6) 5,10-Methylenetetrahydrofolate <=> 5-Methyltetrahydrofolate. 5-Methyltetrahydrofolate + NAD+ <=> 5,10-Methylenetetrahydrofolate + NADH + H+ (R07168, EC 1.5.1.54). Catalysed by methylenetetrahydrofolate reductase (NADH): metF (AArcSl_0463), metF2 (AArcSl_2166).
(7) CO + 5-Methyltetrahydrofolate <=> Tetrahydrofolate + Acetyl-CoA. Reaction R02289 then R08433 or R10243. No gene is listed for this step.

Non-phosphorylative Entner-Doudoroff pathway, gluconate/galactonate => glycerate (module M00309, partly present)
(1) D-Gluconic acid <=> 2-Dehydro-3-deoxy-D-gluconate. Reaction R01538 (gnaD, gnaD2), as in step 1 of module M00308.
(2) 2-Dehydro-3-deoxy-D-gluconate <=> D-Glyceraldehyde + Pyruvate. Reaction R08570. No gene is listed for this step.
(3) New starting compound: D-Galactonate <=> 2-Dehydro-3-deoxy-D-galactonate. D-Galactonate <=> 2-Dehydro-3-deoxy-D-galactonate + H2O (R03033, EC 4.2.1.140). Catalysed by gluconate/galactonate dehydratase: gnaD, gnaD2.
(4) 2-Dehydro-3-deoxy-D-galactonate <=> D-Glyceraldehyde + Pyruvate. Reaction R10616. No gene is listed for this step.
(5) D-Glyceraldehyde <=> D-Glycerate. D-Glyceraldehyde + H2O + Oxidized ferredoxin <=> D-Glycerate + H+ + Reduced ferredoxin (R08571, EC 1.2.7.5). Catalysed by aldehyde:ferredoxin oxidoreductase: aor (AArcSl_0011), aor2 (AArcSl_0393), aor3 (AArcSl_2557), aor4 (AArcSl_2656), aor5 (AArcSl_3005), aor6 (AArcSl_3174).

Pentose phosphate pathway, oxidative phase, glucose-6P => ribulose-5P (module M00006, partly present)
(1) beta-D-Glucose 6-phosphate <=> D-Glucono-1,5-lactone 6-phosphate. Reaction R02736 or R10907. No gene is listed for this step.
(2) D-Glucono-1,5-lactone 6-phosphate <=> 6-Phospho-D-gluconate. Reaction R02035. No gene is listed for this step.
(3) 6-Phospho-D-gluconate <=> D-Ribulose 5-phosphate. 6-Phospho-D-gluconate + NADP+ <=> D-Ribulose 5-phosphate + CO2 + NADPH + H+ (R01528, EC 1.1.1.44). Catalysed by 6-phosphogluconate dehydrogenase: gnd (AArcSl_0443). Alternatively: 6-Phospho-D-gluconate + NAD+ <=> D-Ribulose 5-phosphate + CO2 + NADH + H+ (R10221, EC 1.1.1.343). Catalysed by 6-phosphogluconate dehydrogenase: gnd.

Further reactions
* Acetyl-CoA <=> Malonyl-CoA. ATP + Acetyl-CoA + HCO3- <=> ADP + Orthophosphate + Malonyl-CoA (R00742, EC 6.4.1.2). Catalysed by acetyl-CoA/propionyl-CoA/long-chain acyl-CoA carboxylase, biotin carboxylase, biotin carboxyl carrier protein: bccA (AArcSl_1438); acetyl-CoA/propionyl-CoA carboxylase carboxyl transferase subunit: AArcSl_1358; acetyl-CoA/propionyl-CoA carboxylase, PccX subunit: AArcSl_1357.
* Propanoyl-CoA <=> (S)-Methylmalonyl-CoA. ATP + Propanoyl-CoA + HCO3- <=> ADP + Orthophosphate + (S)-Methylmalonyl-CoA (R01859, EC 6.4.1.3). Catalysed by acetyl-CoA/propionyl-CoA/long-chain acyl-CoA carboxylase, biotin carboxylase, biotin carboxyl carrier protein: bccA; acetyl-CoA/propionyl-CoA carboxylase carboxyl transferase subunit: AArcSl_1358; acetyl-CoA/propionyl-CoA carboxylase, PccX subunit: AArcSl_1357.
* (S)-Methylmalonyl-CoA <=> (R)-Methylmalonyl-CoA. (R)-Methylmalonyl-CoA <=> (S)-Methylmalonyl-CoA (R02765, EC 5.1.99.1). Catalysed by methylmalonyl-CoA/ethylmalonyl-CoA epimerase: AArcSl_1336.
* (R)-Methylmalonyl-CoA <=> Succinyl-CoA (R00833, EC 5.4.99.2). Catalysed by methylmalonyl-CoA mutase, N-terminal domain: mcmA1 (AArcSl_0916), AArcSl_1543; methylmalonyl-CoA mutase, C-terminal domain: mcmA2 (AArcSl_1178).
* (2S)-Ethylmalonyl-CoA <=> (2R)-Ethylmalonyl-CoA (R09979, EC 5.1.99.1). Catalysed by methylmalonyl-CoA/ethylmalonyl-CoA epimerase: AArcSl_1336.
* Glutaryl-CoA <=> Crotonoyl-CoA. Glutaryl-CoA + Electron-transferring flavoprotein <=> Crotonoyl-CoA + Reduced electron-transferring flavoprotein + CO2 (R02488, EC 1.3.8.6). Catalysed by glutaryl-CoA dehydrogenase: gcdH (AArcSl_2831).
* D-Fructose 6-phosphate <=> alpha-D-Glucose 6-phosphate. alpha-D-Glucose 6-phosphate <=> D-Fructose 6-phosphate (R13199, EC 5.3.1.9). Catalysed by glucose-6-phosphate isomerase: pgi (AArcSl_1037).
* alpha-D-Glucose 6-phosphate <=> beta-D-Glucose 6-phosphate (R02739, EC 5.3.1.9). Catalysed by glucose-6-phosphate isomerase: pgi.
* (3S)-3-Hydroxyadipyl-CoA <=> 3-Oxoadipyl-CoA. (3S)-3-Hydroxyadipyl-CoA + NAD+ <=> 3-Oxoadipyl-CoA + NADH + H+ (R06941, EC 1.1.1.157). Catalysed by 3-hydroxybutyryl-CoA dehydrogenase: fadB (AArcSl_0334).
* 3-Oxoadipyl-CoA <=> Succinyl-CoA. Succinyl-CoA + Acetyl-CoA <=> CoA + 3-Oxoadipyl-CoA (R00829, EC 2.3.1.16). Catalysed by acetyl-CoA acyltransferase: fadA.
* 5-Formyl-5,6,7,8-tetrahydromethanopterin <=> 5,10-Methenyltetrahydromethanopterin. 5,10-Methenyltetrahydromethanopterin + H2O <=> 5-Formyl-5,6,7,8-tetrahydromethanopterin + H+ (R03464, EC 3.5.4.27). Catalysed by methenyltetrahydromethanopterin cyclohydrolase: mch (AArcSl_1968).
